ecoli_k12_genome (kshitijtandon/fisabio-gapseq-workshop): trehalose degradation II (cytosolic)
Organism: an organism or community that the file does not name
6 reactions and 4 genes.

1. alpha,alpha-Trehalose glucohydrolase (rxn00007_c0), EC 3.2.1.28
   H2O + TRHL → 2 D-Glucose  (cytosol)
   Genes: NP_415715.1 or NP_417976.1

2. ATP:D-glucose 6-phosphotransferase (rxn00216_c0), EC 2.7.1.1, 2.7.1.2
   D-Glucose + ATP → H+ + ADP + D-glucose-6-phosphate  (cytosol)
   Genes: NP_414928.2 or NP_415637.1

3. R06103 (rxn15002_c0), EC 3.2.1.28
   H2O + TRHL → 2 ALPHA-D-GLUCOSE  (cytosol)
   Genes: NP_415715.1 or NP_417976.1

4. ATP:alpha-D-glucose 6-phosphotransferase (rxn15249_c0), EC 2.7.1.1, 2.7.1.2
   ATP + ALPHA-D-GLUCOSE → H+ + ADP + 6-O-phosphonato-alpha-D-glucopyranose  (cytosol)
   Genes: NP_414928.2 or NP_415637.1

5. Trehalase (rxn29921_c0), EC 3.2.1.28
   H2O + TRHL → 2 beta-D-Glucose  (cytosol)
   Genes: NP_415715.1 or NP_417976.1

6. ATP:beta-D-glucose 6-phosphotransferase (rxn01169_c0), EC 2.7.1.1, 2.7.1.2
   beta-D-Glucose + ATP → H+ + ADP + beta-D-Glucose 6-phosphate  (cytosol)
   Genes: NP_414928.2 or NP_415637.1

Genes: NP_415715.1, NP_417976.1, NP_414928.2, NP_415637.1